A KEGG organism pathway
Organism: Helicobacter pylori Rif1 (Prokaryotes > Bacteria > Campylobacterota > Helicobacter)
The steps and any description are KEGG's general ones. This genome's genes are matched to them by orthology.

Genes
- C695_03020: endonuclease III [K10773; EC 3.2.2.-, 4.2.99.18]
- C695_06960: uracil-DNA glycosylase [K03648; EC 3.2.2.27]
- C695_00700: DNA glycosylase MutY [K03575; EC 3.2.2.31]
- C695_03365: hypothetical protein [K21929; EC 3.2.2.27]
- C695_07925: exodeoxyribonuclease III [K01142; EC 3.1.11.2]
- C695_01765: single-stranded-DNA specific exonuclease [K07462; EC 3.1.-.-]
- ligA (C695_03185): NAD-dependent DNA ligase LigA [K01972; EC 6.5.1.2]

This pathway is Base excision repair - Helicobacter pylori Rif1.
KEGG pathway her03410
Class: Genetic Information Processing > Replication and repair

Base excision repair (BER) is the predominant DNA damage repair pathway for the processing of small base lesions, derived from oxidation and alkylation damages. BER is normally defined as DNA repair initiated by lesion-specific DNA glycosylases and completed by either of the two sub-pathways: short-patch BER where only one nucleotide is replaced and long-patch BER where 2-13 nucleotides are replaced. Each sub-pathway of BER relies on the formation of protein complexes that assemble at the site of the DNA lesion and facilitate repair in a coordinated fashion. This process of complex formation appears to provide an increase in specificity and efficiency to the BER pathway, thereby facilitating the maintenance of genome integrity by preventing the accumulation of highly toxic repair intermediates.
